AGORA2 Helicobacter pylori Shi470: Inositol phosphate metabolism
Organism: Helicobacter pylori Shi470
3 reactions and 4 genes.
Reactions are grouped by the subsystem they have in other AGORA2 strains.

reaction | equation | compartment | EC | gene rule | PMID
MI145PK: Inositol-1, 4, 5-Trisphosphate 3-Kinase | ATP + 1D-myo-inositol 1,4,5-trisphosphate(6-) → ADP + H+ + 1D-myo-inositol 1,3,4,5-tetrakisphosphate(8-) | cytoplasm | - | WP_000833957.1 or HPSH_RS01610 | -
MINOHPPH: myo-Inositol-hexakisphosphate 6-phosphohydrolase | H2O + myo-inositol hexakisphosphate(12-) ⇌ myo-inositol 1,3,4,5,6-pentakisphosphate(10-) + phosphate | cytoplasm | - | HPSH_RS03430 | -
PMIPPT: ATP:1-phosphatidyl-1D-myo-inositol-4-phosphate 5-phosphotransferase | ATP + 1-phosphatidyl-1D-myo-inositol 4-phosphate(3-) ⇌ ADP + H+ + phosphatidylinositol 4,5-bisphosphate | cytoplasm | - | WP_001216269.1 | -

Genes: WP_000833957.1, HPSH_RS01610, HPSH_RS03430, WP_001216269.1